Galactose metabolism in Streptococcus sanguinis SK405
Subsystem of AGORA2 Streptococcus sanguinis SK405, a genome-scale metabolic model of Streptococcus sanguinis SK405, version 2.01. It holds 13 reactions and 22 genes.

1. 6-phospho-beta-galactosidase (6PGALSZ), EC 3.2.1.85
   H2O + Lactose 6-phosphate <-> 6-Phospho-D-galactose + D-glucose  (cytosol)

2. 6-phospho-beta-galactosidase (6PGALSZ2i), EC 3.2.1.85
   H2O + Lactose 6-phosphate <-> 6-Phospho-D-galactose + beta D-glucose  (cytosol)
   Genes: WP_002899825.1 or HMPREF9390_RS09625

3. galactose-6-phosphate isomerase (GAL6PI), EC 5.3.1.26
   6-Phospho-D-galactose <-> D-Tagatose 6-phosphate  (cytosol)
   Genes: HMPREF9390_RS09660 or HMPREF9390_RS09655

4. 3-Ketolactose galactohydrolase (KLGH)
   3-Ketolactose + H2O <-> 3-Keto-beta-D-galactose + beta D-glucose  (cytosol)
   Genes: WP_032910589.1 or HMPREF9390_RS00620 or HMPREF9390_RS02085 or DQM63_RS10180 [WP_002901602.1]

5. 2-dehydro-3-deoxy-6-phosphogalactonate aldolase (DDPGALA), EC 4.1.2.21
   2-Dehydro-3-deoxy-D-galactonate 6-phosphate <-> Glyceraldehyde 3-phosphate + Pyruvate  (cytosol)
   Genes: HMPREF9390_RS00300

6. Tagatose-bisphosphate aldolase (TGBPA), EC 4.1.2.40
   D-Tagatose 1,6-biphosphate <-> Dihydroxyacetone phosphate + Glyceraldehyde 3-phosphate  (cytosol)
   Genes: HMPREF9390_RS09645 or HMPREF9390_RS02115

7. b-galactosidase (LACZ), EC 3.2.1.23
   H2O + Lactose -> D-Galactose + D-glucose  (cytosol)
   Genes: (WP_032910589.1 or HMPREF9390_RS02085 or HMPREF9390_RS00620 or DQM63_RS10180 [WP_002901602.1]) or (WP_032910589.1 or HMPREF9390_RS02085 or HMPREF9390_RS00620 or DQM63_RS10180 [WP_002901602.1])

8. Galactokinase (GALK), EC 2.7.1.6
   ATP + D-Galactose -> ADP + D-galactopyranose 1-phosphate + H+  (cytosol)
   Genes: HMPREF9390_RS06430 or DQM63_RS04915 [WP_002900518.1]

9. Galactose-1-Phosphate Uridylyltransferase (GALT), EC 2.7.7.10, 2.7.7.64
   D-galactopyranose 1-phosphate + H+ + UTP <-> Diphosphate + UDP-D-galactose(2-)  (cytosol)
   Genes: HMPREF9390_RS06435 or galT [WP_002900517.1]

10. UDPglucose 4-Epimerase (UDPG4E), EC 5.1.3.2
   UDPglucose <-> UDP-D-galactose(2-)  (cytosol)
   Genes: HMPREF9390_RS02455 or HMPREF9390_RS06440 or WP_004184374.1 or HMPREF9390_RS02495

11. UDPglucose-Hexose-1-Phosphate Uridylyltransferase (UGLT), EC 2.7.7.12
   D-galactopyranose 1-phosphate + UDPglucose <-> D-Glucose 1-phosphate + UDP-D-galactose(2-)  (cytosol)

12. UTP-Glucose-1-Phosphate Uridylyltransferase (GALU), EC 2.7.7.9
   D-Glucose 1-phosphate + H+ + UTP <-> Diphosphate + UDPglucose  (cytosol)
   Genes: galU [WP_002893959.1] or HMPREF9390_RS11215

13. 1,4-Lactone hydroxyacylhydrolase (LHAH)
   1,4-Lactone + H2O <-> 4-Hydroxyacid + H+  (cytosol)
   Genes: pth [WP_002899515.1]